Ubiquinone and other terpenoid-quinone biosynthesis in Neisseria meningitidis
Subsystem of 487.517 (emmamglass/PATHGENN), a genome-scale metabolic model of Neisseria meningitidis. It holds 18 reactions and 18 genes.
The model file names no subsystems; reactions are grouped by the subsystem or pathway that their identifiers have in BiGG, VMH, KEGG or MetaCyc, so a group may be only a fragment of its pathway.
Gene identifiers with a prefix, such as pmut:DPM13_18890, appear to be sequence matches in KEGG and can belong to other species.

- L-Tyrosine + 2-Oxoglutarate ⇌ p-hydroxyphenylpyruvate + L-Glutamate in the cytosol. Tyrosine Transaminase (EC 2.6.1.1, 2.6.1.5, 2.6.1.57), encoded by pmut:DPM13_18890 or nma:NMA1937 or nmw:NMAA_0383 or nmw:NMAA_1263.
- 2-Polyprenylphenol + CO2 ⇌ H+ + 4-Hydroxy-3-polyprenylbenzoate in the cytosol. 4-hydroxy-3-polyprenylbenzoate carboxy-lyase (EC 4.1.1.-), encoded by nmx:NMA510612_0557 or nmw:NMAA_1411.
- Polyprenyl diphosphate + 4-Hydroxybenzoate ⇌ 4-Hydroxy-3-polyprenylbenzoate + PPi + H+ in the cytosol. Polyisopentenylpyrolinate:4-hydroxybenzoate nonaprenyltransferase (EC 2.5.1.-, 2.5.1.39), encoded by nmx:NMA510612_1055.
- Chorismate → Pyruvate + 4-Hydroxybenzoate in the cytosol. chorismate pyruvate-lyase (4-hydroxybenzoate-forming) (EC 4.1.3.40), encoded by nma:NMA0944.
- 4-Hydroxybenzoate + Farnesylfarnesylgeraniol → 3-Octaprenyl-4-hydroxybenzoate + PPi + H+ in the cytosol. All-Trans-Octaprenyl-Diphosphate:4-Hydroxybenzoate 3-Octaprenyltransferase (EC 2.5.1.-, 2.5.1.39), encoded by nmx:NMA510612_1055.
- Chorismate ⇌ Isochorismate in the cytosol. Menf (EC 5.4.4.2, 5.4.99.6), encoded by obt:OPIT5_19020.
- 2-Octaprenyl-3-methyl-5-hydroxy-6-methoxy-1,4-benzoquinone + S-Adenosyl-L-methionine ⇌ Ubiquinone-8 + S-Adenosyl-homocysteine + 3 H+ in the cytosol. R05614 (EC 2.1.1.64), encoded by nmx:NMA510612_0442 or ccn:H924_05950.
- 2-Octaprenyl-6-hydroxyphenol + S-Adenosyl-L-methionine ⇌ 2-Octaprenyl-6-methoxyphenol + S-Adenosyl-homocysteine + H+ in the cytosol. S-Adenosyl-L-Methionine:3-(All-Trans-Octaprenyl)Benzene-1,2-Diol 2-O-Methyltransferase (EC 2.1.1.222), encoded by nmx:NMA510612_0442 or ccn:H924_05950.
- 3-Polyprenylcatechol + S-Adenosyl-L-methionine ⇌ 2-Polyprenyl-6-methoxyphenol + S-Adenosyl-homocysteine + H+ in the cytosol. S-Adenosyl-L-Methionine:3-Polyprenylcatechol 1-O-Methyltransferase; (EC 2.1.1.-, 2.1.1.222), encoded by nmx:NMA510612_0442 or ccn:H924_05950.
- 2-Polyprenyl-3-methyl-5-hydroxy-6-methoxy-1,4-benzoquinone + S-Adenosyl-L-methionine ⇌ S-Adenosyl-homocysteine + Q in the cytosol. R08781 (EC 2.1.1.114, 2.1.1.64), encoded by nmx:NMA510612_0442 or ccn:H924_05950.
- 2-Polyprenyl-6-methoxy-1,4-benzoquinone + S-Adenosyl-L-methionine ⇌ 2-Polyprenyl-3-methyl-6-methoxy-1,4-benzoquinone + S-Adenosyl-homocysteine + H+ in the cytosol. R08774 (EC 2.1.1.201), encoded by nma:NMA0956.
- 2dmmq7 + S-Adenosyl-L-methionine ⇌ S-Adenosyl-homocysteine + H+ + mql7 in the cytosol. S-Adenosyl-L-Methione:Demethylmenaquinone Methyltransferase (EC 2.1.1.163), encoded by nma:NMA0956.
- Demethylmenaquinol + S-Adenosyl-L-methionine ⇌ S-Adenosyl-homocysteine + H+ + Menaquinol in the cytosol. S-adenosyl-L-methione:demethylmenaquinol methyltransferase (EC 2.1.1.163), encoded by nma:NMA0956.
- mql7 + NADH + H+ ⇌ Menaquinol + NAD in the cytosol. Nadh:Menaquinone Oxidoreductase (EC 1.6.5.2), encoded by dat:HRM2_16600 or esj:SJ05684_b55300 or nfl:COO91_09406 or meth:MBMB1_1731 or nsi:A6J88_01510.
- 2-Octaprenylphenol + NADPH + O2 + H+ → 2-Octaprenyl-6-hydroxyphenol + H2O + NADP in the cytosol. rxn03394 (EC 1.14.13.-), encoded by nma:NMA2164.
- NADPH + O2 + H+ + 2-Polyprenylphenol ⇌ H2O + NADP + 3-Polyprenylcatechol in the cytosol. 2-polyprenylphenol,NADPH:oxygen oxidoreductase (6-hydroxylating), encoded by nma:NMA2164.
- 2-Octaprenyl-6-methoxy-1,4-benzoquinone + S-Adenosyl-L-methionine → 2-Octaprenyl-3-methyl-6-methoxy-1,4-benzoquinone + S-Adenosyl-homocysteine + H+ in the cytosol. rxn03397_c (EC 2.1.1.201), encoded by nma:NMA0956.
- Demethylphylloquinone + S-Adenosyl-L-methionine → Vitamin K1 + S-Adenosyl-homocysteine + H+ in the cytosol. rxn04674 (EC 2.1.1.163), encoded by nma:NMA0956.

Genes: pmut:DPM13_18890, nma:NMA1937, nmw:NMAA_0383, nmw:NMAA_1263, nmx:NMA510612_1055, dat:HRM2_16600, esj:SJ05684_b55300, nfl:COO91_09406, meth:MBMB1_1731, nsi:A6J88_01510, nmx:NMA510612_0557, nmw:NMAA_1411, nma:NMA0944, obt:OPIT5_19020, nmx:NMA510612_0442, ccn:H924_05950, nma:NMA2164, nma:NMA0956